One subsystem of AGORA2 Streptococcus salivarius K12, a genome-scale metabolic model of Streptococcus salivarius K12, version 2.01: 17 reactions and 28 genes.

1. acetate kinase, EC 2.7.2.1
   Acetate + ATP <-> Acetyl phosphate + ADP  (cytosol)
   Genes: RSSL_RS09535 or WP_002892033.1

2. phosphotransacetylase, EC 2.3.1.8
   Acetyl-CoA + phosphate <-> Acetyl phosphate + CoA  (cytosol)
   Genes: WP_037598296.1 or RSSL_RS07385

3. acetoin dehydrogenase, EC 1.1.1.5
   (R)-Acetoin + NAD+ -> Diacetyl + H+ + NADH  (cytosol)
   Genes: RSSL_RS05705

4. (R)-Acetoin racemase
   (R)-Acetoin <-> (S)-Acetoin  (cytosol)
   Genes: WP_002891923.1 or RSSL_RS09190

5. alcohol dehydrogenase (glycerol), EC 1.1.1.1
   D-Glyceraldehyde + H+ + NADH <-> Glycerol + NAD+  (cytosol)
   Genes: RSSL_RS09655 or RSSL_RS05825

6. S lactate acetaldehyde lyase formate forming
   L-lactate -> Acetaldehyde + Formate  (cytosol)
   Genes: RSSL_RS06020

7. acetaldehyde dehydrogenase (acetylating), EC 1.2.1.10
   Acetaldehyde + CoA + NAD+ <-> Acetyl-CoA + H+ + NADH  (cytosol)
   Genes: RSSL_RS09655

8. Acetyl-CoA:carbon-dioxide ligase (ADP-forming), EC 6.4.1.2
   Acetyl-CoA + Carboxybiotin-carboxyl-carrier protein -> Holocarboxylase (biotin covalent bound to Lys residue of apoC) + Malonyl-CoA  (cytosol)
   Genes: RSSL_RS02030 and RSSL_RS02025

9. L-Lactate dehydrogenase, irreversible
   2 Ferricytochrome c + L-lactate -> 2 Ferrocytochrome C + 2 H+ + Pyruvate  (cytosol)
   Genes: RSSL_RS03365 or WP_004182359.1 or WP_037597594.1 or RSSL_RS06225

10. 2-aceto-2-hydroxybutanoate synthase, EC 2.2.1.6
   2-Oxobutanoate + H+ + Pyruvate -> (S)-2-Aceto-2-hydroxybutanoate + CO2  (cytosol)
   Genes: WP_037597848.1 or WP_002892048.1

11. pyruvate formate lyase, EC 2.3.1.54
   CoA + Pyruvate -> Acetyl-CoA + Formate  (cytosol)
   Genes: RSSL_RS08550 or RSSL_RS08435

12. L-Lactate dehydrogenase (ubiquinone), EC 1.1.2.3
   L-lactate + Ubiquinone-8 -> Pyruvate + Ubiquinol-8  (cytosol)
   Genes: WP_004182359.1 or RSSL_RS03365 or RSSL_RS06225 or WP_037597594.1

13. L-Lactate dehydrogenase (menaquinone), EC 1.1.2.3
   L-lactate + Menaquinone 8 -> Menaquinol 8 + Pyruvate  (cytosol)
   Genes: WP_037597594.1 or RSSL_RS06225 or RSSL_RS03365 or WP_004182359.1

14. phosphoenolpyruvate carboxylase, reversible, EC 4.1.1.31
   H+ + Oxaloacetate + phosphate <-> CO2 + H2O + Phosphoenolpyruvate  (cytosol)
   Genes: RSSL_RS03975 or WP_002890650.1

15. Dihydroxyacetone phosphotransferase, EC 2.7.1.121
   glycerone + Phosphoenolpyruvate -> Dihydroxyacetone phosphate + Pyruvate  (cytosol)
   Genes: RSSL_RS06750 or RSSL_RS06750 or RSSL_RS06755 or RSSL_RS06760

16. Hydroxyacylglutathione Hydrolase, EC 3.1.2.6
   H2O + (R)-S-lactoylglutathionate(1-) -> Reduced glutathione + H+ + D-lactate  (cytosol)
   Genes: RSSL_RS05990

17. Lactoylglutathione Lyase, EC 4.4.1.5
   Reduced glutathione + methylglyoxal -> (R)-S-lactoylglutathionate(1-)  (cytosol)
   Genes: RSSL_RS07710 or WP_002891517.1

Genes: RSSL_RS09655, RSSL_RS02030, RSSL_RS02025, WP_037597848.1, WP_002892048.1, RSSL_RS09535, WP_002892033.1, RSSL_RS05705, WP_002891923.1, RSSL_RS09190, RSSL_RS05825, RSSL_RS06750, RSSL_RS06755, RSSL_RS06760, RSSL_RS05990, RSSL_RS06020, RSSL_RS07710, WP_002891517.1, RSSL_RS03365, WP_004182359.1, WP_037597594.1, RSSL_RS06225, RSSL_RS08550, RSSL_RS08435, RSSL_RS03975, WP_002890650.1, WP_037598296.1, RSSL_RS07385

Subsystem: Pyruvate metabolism